ModelinRefCondition_biliverd (SystemsBioinformatics/cbmpy): Exchange and demand reactions
Organism: an organism or community that the file does not name
61 reactions.

Boundary reactions, cytosol, both ways: DNA; Cyanophycin (multi-Larginyl-poli [L--aspartic acid]) polimer (n); Growing PHB granule; N1-(alpha-D-ribosyl)-5,6-dimethylbenzimidazole.

Boundary reactions, extracellular space, both ways: Phosphate; Fe3+; potassium; Sulfate; H2O; Cu2+; Fe2+; magnesium; Bicarbonate; O2; Sodium; Mn2+; Molybdate; Nitrate; nickel; Calcium; Co2+; H+; Zinc.

Boundary reactions, extracellular space, leaves the system: L-Alanine; L-Glutamate; L-Lysine; Glycine; Ammonium; L-Malate; Succinate; Spermidine; L-Histidine; Cyanate; H2; Pyruvate; L-Leucine; Acetate; Citrate; L-Serine; L-Glutamine; butane-2,3-diol; Putrescine; L-Arginine; D-Glucose; Fumarate; L-Proline; Ethanol; Urea; D-Fructose; CO2; Carbon monoxide; Sucrose; 2-Oxoglutarate; 2-(beta-D-Glucosyl)-sn-glycerol.

Boundary reactions, cytosol, leaves the system: Glycogen; Biliverdin; 5-Methylthio-5-deoxy-D-ribulose 1-phosphate; PHB granule; DNA 5-methylcytosine; Cyanophycin (multi-Larginyl-poli [L--aspartic acid]) polimer (n+2).

Boundary reactions, extracellular space, enters the system: Photon.